One subsystem of SRR9220552.asm1 (Gibbons-Lab/2021_microbiome_course_data), a genome-scale metabolic model of an organism or community that the file does not name: 88 reactions and 8 genes.
The model file names no subsystems; reactions are grouped by the subsystem or pathway that their identifiers have in BiGG, VMH, KEGG or MetaCyc, so a group may be only a fragment of its pathway.

reaction | equation | compartment | EC | gene rule | PMID
2-acyl-glycerophospho-ethanolamine acyltransferase (n-C12:0) | 2-Acyl-sn-glycero-3-phosphoethanolamine (n-C12:0) + ATP + Dodecanoate (n-C12:0) -> AMP + Phosphatidylethanolamine (didodecanoyl, n-C12:0) + Diphosphate | cytosol | - | k141_14_67 | -
2-acyl-glycerophospho-ethanolamine acyltransferase (n-C14:0) | 2-Acyl-sn-glycero-3-phosphoethanolamine (n-C14:0) + ATP + Tetradecanoate (n-C14:0) -> AMP + Phosphatidylethanolamine (ditetradecanoyl, n-C14:0) + Diphosphate | cytosol | - | k141_14_67 | -
2-acyl-glycerophospho-ethanolamine acyltransferase (n-C16:0) | 2-Acyl-sn-glycero-3-phosphoethanolamine (n-C16:0) + ATP + Hexadecanoate (n-C16:0) -> AMP + Phosphatidylethanolamine (dihexadecanoyl, n-C16:0) + Diphosphate | cytosol | 2.3.1.40 | k141_14_67 | -
2-acyl-glycerophospho-ethanolamine acyltransferase (n-C18:0) | 2-Acyl-sn-glycero-3-phosphoethanolamine (n-C18:0) + ATP + Octadecanoate (n-C18:0) -> AMP + Phosphatidylethanolamine (dioctadecanoyl, n-C18:0) + Diphosphate | cytosol | 2.3.1.40 | k141_14_67 | -
2-acyl-glycerophospho-ethanolamine acyltransferase (n-C18:1) | 2-Acyl-sn-glycero-3-phosphoethanolamine (n-C18:1) + ATP + Octadecenoate (n-C18:1) -> AMP + Phosphatidylethanolamine (dioctadec-11-enoyl, n-C18:1) + Diphosphate | cytosol | - | k141_14_67 | -
2-acyl-glycerophospho-glycerol acyltransferase (n-C12:0) | 2-Acyl-sn-glycero-3-phosphoglycerol (n-C12:0) + ATP + Dodecanoate (n-C12:0) -> AMP + Phosphatidylglycerol (didodecanoyl, n-C12:0) + Diphosphate | cytosol | - | k141_14_67 | -
2-acyl-glycerophospho-glycerol acyltransferase (n-C14:0) | 2-Acyl-sn-glycero-3-phosphoglycerol (n-C14:0) + ATP + Tetradecanoate (n-C14:0) -> AMP + Phosphatidylglycerol (ditetradecanoyl, n-C14:0) + Diphosphate | cytosol | - | k141_14_67 | -
2-acyl-glycerophospho-glycerol acyltransferase (n-C16:0) | 2-Acyl-sn-glycero-3-phosphoglycerol (n-C16:0) + ATP + Hexadecanoate (n-C16:0) -> AMP + Phosphatidylglycerol (dihexadecanoyl, n-C16:0) + Diphosphate | cytosol | - | k141_14_67 | -
Cardiolipin synthase (n-C16:0) | 2 Phosphatidylglycerol (dihexadecanoyl, n-C16:0) <-> Cardiolipin (tetrahexadecanoyl, n-C16:0) + Glycerol | cytosol | - | - | -
CLS | CDP-1,2-dihexadecanoylglycerol + Phosphatidylglycerol (dihexadecanoyl, n-C16:0) <-> Cardiolipin (tetrahexadecanoyl, n-C16:0) + CMP + H+ | cytosol | - | - | -
2-acyl-glycerophospho-glycerol acyltransferase (n-C18:0) | 2-Acyl-sn-glycero-3-phosphoglycerol (n-C18:0) + ATP + Octadecanoate (n-C18:0) -> AMP + Phosphatidylglycerol (dioctadecanoyl, n-C18:0) + Diphosphate | cytosol | - | k141_14_67 | -
2-acyl-glycerophospho-glycerol acyltransferase (n-C18:1) | 2-Acyl-sn-glycero-3-phosphoglycerol (n-C18:1) + ATP + Octadecenoate (n-C18:1) -> AMP + Phosphatidylglycerol (dioctadec-11-enoyl, n-C18:1) + Diphosphate | cytosol | - | k141_14_67 | -
Diacylglycerol kinase (n-C14:0) | 1,2-Diacyl-sn-glycerol (ditetradecanoyl, n-C14:0) + ATP -> ADP + H+ + 1,2-ditetradecanoyl-sn-glycerol 3-phosphate | cytosol | - | - | -
CDP-diacylglycerol synthetase (n-C14:0) | CTP + H+ + 1,2-ditetradecanoyl-sn-glycerol 3-phosphate -> CDP-1,2-ditetradecanoylglycerol + Diphosphate | cytosol | 2.7.7.41 | k141_33_947 | -
Phosphatidylglycerol synthase (n-C14:0) | CDP-1,2-ditetradecanoylglycerol + Glycerol 3-phosphate -> CMP + H+ + Phosphatidylglycerophosphate (ditetradecanoyl, n-C14:0) | cytosol | - | k141_33_1092 or k141_33_936 | -
Diacylglycerol kinase (n-C14:1) | 1,2-Diacyl-sn-glycerol (ditetradec-7-enoyl, n-C14:1) + ATP -> ADP + H+ + 1,2-ditetradec-7-enoyl-sn-glycerol 3-phosphate | cytosol | - | - | -
CDP-diacylglycerol synthetase (n-C14:1) | CTP + H+ + 1,2-ditetradec-7-enoyl-sn-glycerol 3-phosphate -> CDP-1,2-ditetradec-7-enoylglycerol + Diphosphate | cytosol | 2.7.7.41 | k141_33_947 | -
Phosphatidylglycerol synthase (n-C14:1) | CDP-1,2-ditetradec-7-enoylglycerol + Glycerol 3-phosphate -> CMP + H+ + Phosphatidylglycerophosphate (ditetradec-7-enoyl, n-C14:1) | cytosol | - | k141_33_1092 or k141_33_936 | -
Diacylglycerol kinase (n-C16:0) | 1,2-Diacyl-sn-glycerol (dihexadecanoyl, n-C16:0) + ATP -> ADP + H+ + 1,2-dihexadecanoyl-sn-glycerol 3-phosphate | cytosol | 2.7.1.107 | - | -
CDP-diacylglycerol synthetase (n-C16:0) | CTP + H+ + 1,2-dihexadecanoyl-sn-glycerol 3-phosphate -> CDP-1,2-dihexadecanoylglycerol + Diphosphate | cytosol | 2.7.7.41 | k141_33_947 | -
CDP-Diacylglycerol pyrophostatase (n-C16:0) | CDP-1,2-dihexadecanoylglycerol + H2O -> CMP + 2 H+ + 1,2-dihexadecanoyl-sn-glycerol 3-phosphate | cytosol | 3.6.1.26 | - | -
Phosphatidylglycerol synthase (n-C16:0) | CDP-1,2-dihexadecanoylglycerol + Glycerol 3-phosphate -> CMP + H+ + Phosphatidylglycerophosphate (dihexadecanoyl, n-C16:0) | cytosol | 2.7.8.5 | k141_33_1092 or k141_33_936 | -
Phosphatidylglycerol phosphate phosphatase (n-C16:0) | H2O + Phosphatidylglycerophosphate (dihexadecanoyl, n-C16:0) -> Phosphatidylglycerol (dihexadecanoyl, n-C16:0) + Phosphate | cytosol | 3.1.3.27 | k141_26_17 | -
Diacylglycerol kinase (n-C16:1) | 1,2-Diacyl-sn-glycerol (dihexadec-9-enoyl, n-C16:1) + ATP -> ADP + H+ + 1,2-dihexadec-9-enoyl-sn-glycerol 3-phosphate | cytosol | - | - | -
CDP-diacylglycerol synthetase (n-C16:1) | CTP + H+ + 1,2-dihexadec-9-enoyl-sn-glycerol 3-phosphate -> CDP-1,2-dihexadec-9-enoylglycerol + Diphosphate | cytosol | 2.7.7.41 | k141_33_947 | -
Phosphatidylglycerol synthase (n-C16:1) | CDP-1,2-dihexadec-9-enoylglycerol + Glycerol 3-phosphate -> CMP + H+ + Phosphatidylglycerophosphate (dihexadec-9-enoyl, n-C16:1) | cytosol | 2.7.8.5 | k141_33_1092 or k141_33_936 | -
Diacylglycerol kinase (n-C18:0) | 1,2-Diacyl-sn-glycerol (dioctadecanoyl, n-C18:0) + ATP -> ADP + H+ + 1,2-dioctadecanoyl-sn-glycerol 3-phosphate | cytosol | - | - | -
CDP-diacylglycerol synthetase (n-C18:0) | CTP + H+ + 1,2-dioctadecanoyl-sn-glycerol 3-phosphate -> CDP-1,2-dioctadecanoylglycerol + Diphosphate | cytosol | 2.7.7.41 | k141_33_947 | -
Phosphatidylglycerol synthase (n-C18:0) | CDP-1,2-dioctadecanoylglycerol + Glycerol 3-phosphate -> CMP + H+ + Phosphatidylglycerophosphate (dioctadecanoyl, n-C18:0) | cytosol | 2.7.8.5 | k141_33_1092 or k141_33_936 | -
Diacylglycerol kinase (n-C18:1) | 1,2-Diacyl-sn-glycerol (dioctadec-11-enoyl, n-C18:1) + ATP -> ADP + H+ + 1,2-dioctadec-11-enoyl-sn-glycerol 3-phosphate | cytosol | - | - | -
CDP-diacylglycerol synthetase (n-C18:1) | CTP + H+ + 1,2-dioctadec-11-enoyl-sn-glycerol 3-phosphate -> CDP-1,2-dioctadec-11-enoylglycerol + Diphosphate | cytosol | 2.7.7.41 | k141_33_947 | -
Phosphatidylglycerol synthase (n-C18:1) | CDP-1,2-dioctadec-11-enoylglycerol + Glycerol 3-phosphate -> CMP + H+ + Phosphatidylglycerophosphate (dioctadec-11-enoyl, n-C18:1) | cytosol | 2.7.8.5 | k141_33_1092 or k141_33_936 | -
Glycerol 3 phosphate dehydrogenase  NAD | Dihydroxyacetone phosphate + H+ + NADH <-> Glycerol 3-phosphate + NAD+ | cytosol | 1.1.1.8, 1.1.1.94 | k141_33_126 | -
Glycerol-3-phosphate acyltransferase (C12:0) | Dodecanoyl-ACP (n-C12:0ACP) + Glycerol 3-phosphate -> 1-dodecanoyl-sn-glycerol 3-phosphate + Acyl carrier protein | cytosol | 2.3.1.15 | - | -
1-tetradecanoyl-sn-glycerol 3-phosphate O-acyltransferase (n-C12:0) | 1-dodecanoyl-sn-glycerol 3-phosphate + Dodecanoyl-ACP (n-C12:0ACP) -> Acyl carrier protein + 1,2-didodecanoyl-sn-glycerol 3-phosphate | cytosol | 2.3.1.51 | k141_33_1082 | -
CDP-diacylglycerol synthetase (n-C12:0) | CTP + H+ + 1,2-didodecanoyl-sn-glycerol 3-phosphate -> CDP-1,2-didodecanoylglycerol + Diphosphate | cytosol | 2.7.7.41 | k141_33_947 | -
Phosphatidylglycerol synthase (n-C12:0) | CDP-1,2-didodecanoylglycerol + Glycerol 3-phosphate -> CMP + H+ + Phosphatidylglycerophosphate (didodecanoyl, n-C12:0) | cytosol | 2.7.8.5 | k141_33_1092 or k141_33_936 | -
Glycerol-3-phosphate acyltransferase (C14:1) | Glycerol 3-phosphate + Cis-tetradec-7-enoyl-[acyl-carrier protein] (n-C14:1) -> 1-tetradec-7-enoyl-sn-glycerol 3-phosphate + Acyl carrier protein | cytosol | 2.3.1.15 | - | -
1-tetradec-7-enoyl-sn-glycerol 3-phosphate O-acyltransferase (n-C14:1) | 1-tetradec-7-enoyl-sn-glycerol 3-phosphate + Cis-tetradec-7-enoyl-[acyl-carrier protein] (n-C14:1) -> Acyl carrier protein + 1,2-ditetradec-7-enoyl-sn-glycerol 3-phosphate | cytosol | 2.3.1.51 | k141_33_1082 | -
Glycerol-3-phosphate acyltransferase (C16:1) | Glycerol 3-phosphate + Cis-hexadec-9-enoyl-[acyl-carrier protein] (n-C16:1) -> 1-hexadec-9-enoyl-sn-glycerol 3-phosphate + Acyl carrier protein | cytosol | 2.3.1.15 | - | -
1-hexadec-7-enoyl-sn-glycerol 3-phosphate O-acyltransferase (n-C16:1) | 1-hexadec-9-enoyl-sn-glycerol 3-phosphate + Cis-hexadec-9-enoyl-[acyl-carrier protein] (n-C16:1) -> Acyl carrier protein + 1,2-dihexadec-9-enoyl-sn-glycerol 3-phosphate | cytosol | 2.3.1.51 | k141_33_1082 | -
Glycerophosphodiester phosphodiesterase (Glycerophosphocholine) | Sn-Glycero-3-phosphocholine + H2O -> Choline + Glycerol 3-phosphate + H+ | cytosol | 3.1.4.2, 3.1.4.46 | k141_33_52 | -
Glycerophosphodiester phosphodiesterase (Glycerophosphoethanolamine) | Sn-Glycero-3-phosphoethanolamine + H2O -> Ethanolamine + Glycerol 3-phosphate + H+ | cytosol | 3.1.4.2, 3.1.4.46 | k141_33_52 | -
Glycerophosphodiester phosphodiesterase (Glycerophosphoinositol) | Sn-Glycero-3-phospho-1-inositol + H2O -> Glycerol 3-phosphate + H+ + Myo-Inositol | cytosol | 3.1.4.44 | k141_33_52 | -
Lysophospholipase L2 (2-acylglycerophosphoglycerol, n-C14:1) | 2-Acyl-sn-glycero-3-phosphoglycerol (n-C14:1) + H2O -> Glycerophosphoglycerol + H+ + Tetradecenoate (n-C14:1) | cytosol | - | - | -
Glycerophosphodiester phosphodiesterase (Glycerophosphoglycerol) | Glycerophosphoglycerol + H2O -> Glycerol 3-phosphate + Glycerol + H+ | cytosol | 3.1.4.46 | k141_33_52 | -
2-acyl-glycerophospho-ethanolamine acyltransferase (n-C14:1) | 2-Acyl-sn-glycero-3-phosphoethanolamine (n-C14:1) + ATP + Tetradecenoate (n-C14:1) -> AMP + Phosphatidylethanolamine (ditetradec-7-enoyl, n-C14:1) + Diphosphate | cytosol | - | k141_14_67 | -
2-acyl-glycerophospho-glycerol acyltransferase (n-C14:1) | 2-Acyl-sn-glycero-3-phosphoglycerol (n-C14:1) + ATP + Tetradecenoate (n-C14:1) -> AMP + Phosphatidylglycerol (ditetradec-7-enoyl, n-C14:1) + Diphosphate | cytosol | - | k141_14_67 | -
Lysophospholipase L2 (2-acylglycerophosphoglycerol, n-C16:1) | 2-Acyl-sn-glycero-3-phosphoglycerol (n-C16:1) + H2O -> Glycerophosphoglycerol + H+ + Hexadecenoate (n-C16:1) | cytosol | - | - | -
2-acyl-glycerophospho-ethanolamine acyltransferase (n-C16:1) | 2-Acyl-sn-glycero-3-phosphoethanolamine (n-C16:1) + ATP + Hexadecenoate (n-C16:1) -> AMP + Phosphatidylethanolamine (dihexadec-9enoyl, n-C16:1) + Diphosphate | cytosol | - | k141_14_67 | -
2-acyl-glycerophospho-glycerol acyltransferase (n-C16:1) | 2-Acyl-sn-glycero-3-phosphoglycerol (n-C16:1) + ATP + Hexadecenoate (n-C16:1) -> AMP + Phosphatidylglycerol (dihexadec-9-enoyl, n-C16:1) + Diphosphate | cytosol | - | k141_14_67 | -
Phosphatidate phosphatase (periplasmic, n-C14:1) | H2O + 1,2-ditetradec-7-enoyl-sn-glycerol 3-phosphate -> 1,2-Diacyl-sn-glycerol (ditetradec-7-enoyl, n-C14:1) + Phosphate | periplasm | - | - | -
Phosphatidate phosphatase (periplasmic, n-C16:0) | H2O + 1,2-dihexadecanoyl-sn-glycerol 3-phosphate -> 1,2-Diacyl-sn-glycerol (dihexadecanoyl, n-C16:0) + Phosphate | periplasm | 3.1.3.4 | - | -
Phosphatidate phosphatase (periplasmic, n-C16:1) | H2O + 1,2-dihexadec-9-enoyl-sn-glycerol 3-phosphate -> 1,2-Diacyl-sn-glycerol (dihexadec-9-enoyl, n-C16:1) + Phosphate | periplasm | - | - | -
Phosphatidylglycerol phosphate phosphatase (periplasm, n-C14:0) | H2O + Phosphatidylglycerophosphate (didodecanoyl, n-C12:0) -> Phosphatidylglycerol (didodecanoyl, n-C12:0) + Phosphate | periplasm | 3.1.3.27 | - | -
Phospholipase A1 (phosphatidylglycerol, n-C12:0) (periplasm) | H2O + Phosphatidylglycerol (didodecanoyl, n-C12:0) -> 2-Acyl-sn-glycero-3-phosphoglycerol (n-C12:0) + Dodecanoate (n-C12:0) + H+ | periplasm | - | - | -
Phospholipase A2 (phosphatidylglycerol, n-C12:0) (periplasm) | H2O + Phosphatidylglycerol (didodecanoyl, n-C12:0) -> 1-Acyl-sn-glycero-3-phosphoglycerol (n-C12:0) + Dodecanoate (n-C12:0) + H+ | periplasm | - | - | -
Lysophospholipase L1 (2-acylglycerophosphoglycerol, n-C12:0) (periplasm) | 1-Acyl-sn-glycero-3-phosphoglycerol (n-C12:0) + H2O -> Dodecanoate (n-C12:0) + Glycerophosphoglycerol + H+ | periplasm | - | - | -
Phosphatidylglycerol phosphate phosphatase (periplasm, n-C14:0) | H2O + Phosphatidylglycerophosphate (ditetradecanoyl, n-C14:0) -> Phosphatidylglycerol (ditetradecanoyl, n-C14:0) + Phosphate | periplasm | - | - | -
Cardiolipin synthase (periplasmic, n-C14:0) | 2 Phosphatidylglycerol (ditetradecanoyl, n-C14:0) <-> Cardiolipin (tetratetradecanoyl, n-C14:0) + Glycerol | periplasm | - | - | -
Cardiolipin hydrolase (periplasm, n-C14:0) | Cardiolipin (tetratetradecanoyl, n-C14:0) + H2O -> H+ + 1,2-ditetradecanoyl-sn-glycerol 3-phosphate + Phosphatidylglycerol (ditetradecanoyl, n-C14:0) | periplasm | - | - | -
Phosphatidate phosphatase (periplasmic, n-C14:0) | H2O + 1,2-ditetradecanoyl-sn-glycerol 3-phosphate -> 1,2-Diacyl-sn-glycerol (ditetradecanoyl, n-C14:0) + Phosphate | periplasm | - | - | -
Phospholipase A1 (phosphatidylglycerol, n-C14:0) (periplasm) | H2O + Phosphatidylglycerol (ditetradecanoyl, n-C14:0) -> 2-Acyl-sn-glycero-3-phosphoglycerol (n-C14:0) + H+ + Tetradecanoate (n-C14:0) | periplasm | - | - | -
Cardiolipin synthase (periplasmic, n-C18:0) | 2 Phosphatidylglycerol (dioctadecanoyl, n-C18:0) <-> Cardiolipin (tetraoctadecanoyl, n-C18:0) + Glycerol | periplasm | - | - | -
Cardiolipin hydrolase (periplasm, n-C18:0) | Cardiolipin (tetraoctadecanoyl, n-C18:0) + H2O -> H+ + 1,2-dioctadecanoyl-sn-glycerol 3-phosphate + Phosphatidylglycerol (dioctadecanoyl, n-C18:0) | periplasm | - | - | -
Phosphatidate phosphatase (periplasmic, n-C18:0) | H2O + 1,2-dioctadecanoyl-sn-glycerol 3-phosphate -> 1,2-Diacyl-sn-glycerol (dioctadecanoyl, n-C18:0) + Phosphate | periplasm | - | - | -
Phospholipase A1 (phosphatidylglycerol, n-C18:0) (periplasm) | H2O + Phosphatidylglycerol (dioctadecanoyl, n-C18:0) -> 2-Acyl-sn-glycero-3-phosphoglycerol (n-C18:0) + H+ + Octadecanoate (n-C18:0) | periplasm | - | - | -
Cardiolipin synthase (periplasmic, n-C18:1) | 2 Phosphatidylglycerol (dioctadec-11-enoyl, n-C18:1) <-> Cardiolipin (tetraoctadec-11-enoyl, n-C18:1) + Glycerol | periplasm | - | - | -
Cardiolipin hydrolase (periplasm, n-C18:1) | Cardiolipin (tetraoctadec-11-enoyl, n-C18:1) + H2O -> H+ + 1,2-dioctadec-11-enoyl-sn-glycerol 3-phosphate + Phosphatidylglycerol (dioctadec-11-enoyl, n-C18:1) | periplasm | - | - | -
Phosphatidate phosphatase (periplasmic, n-C18:1) | H2O + 1,2-dioctadec-11-enoyl-sn-glycerol 3-phosphate -> 1,2-Diacyl-sn-glycerol (dioctadec-11-enoyl, n-C18:1) + Phosphate | periplasm | - | - | -
Phospholipase A1 (phosphatidylglycerol, n-C18:1) (periplasm) | H2O + Phosphatidylglycerol (dioctadec-11-enoyl, n-C18:1) -> 2-Acyl-sn-glycero-3-phosphoglycerol (n-C18:1) + H+ + Octadecenoate (n-C18:1) | periplasm | - | - | -
Phosphatidylglycerol phosphate phosphatase (periplasm, n-C14:1) | H2O + Phosphatidylglycerophosphate (ditetradec-7-enoyl, n-C14:1) -> Phosphatidylglycerol (ditetradec-7-enoyl, n-C14:1) + Phosphate | periplasm | - | - | -
Phospholipase A1 (phosphatidylglycerol, n-C14:1) (periplasm) | H2O + Phosphatidylglycerol (ditetradec-7-enoyl, n-C14:1) -> 2-Acyl-sn-glycero-3-phosphoglycerol (n-C14:1) + H+ + Tetradecenoate (n-C14:1) | periplasm | - | - | -
Phosphatidylglycerol phosphate phosphatase (periplasm, n-C16:0) | H2O + Phosphatidylglycerophosphate (dihexadecanoyl, n-C16:0) -> Phosphatidylglycerol (dihexadecanoyl, n-C16:0) + Phosphate | periplasm | 3.1.3.27 | - | -
Phospholipase A1 (phosphatidylglycerol, n-C16:0) (periplasm) | H2O + Phosphatidylglycerol (dihexadecanoyl, n-C16:0) -> 2-Acyl-sn-glycero-3-phosphoglycerol (n-C16:0) + H+ + Hexadecanoate (n-C16:0) | periplasm | - | - | -
Phosphatidylglycerol phosphate phosphatase (periplasm, n-C16:1) | H2O + Phosphatidylglycerophosphate (dihexadec-9-enoyl, n-C16:1) -> Phosphatidylglycerol (dihexadec-9-enoyl, n-C16:1) + Phosphate | periplasm | 3.1.3.27 | - | -
Phospholipase A1 (phosphatidylglycerol, n-C16:1) (periplasm) | H2O + Phosphatidylglycerol (dihexadec-9-enoyl, n-C16:1) -> 2-Acyl-sn-glycero-3-phosphoglycerol (n-C16:1) + H+ + Hexadecenoate (n-C16:1) | periplasm | - | - | -
Phosphatidylglycerol phosphate phosphatase (periplasm, n-C18:0) | H2O + Phosphatidylglycerophosphate (dioctadecanoyl, n-C18:0) -> Phosphatidylglycerol (dioctadecanoyl, n-C18:0) + Phosphate | periplasm | 3.1.3.27 | - | -
Phosphatidylglycerol phosphate phosphatase (periplasm, n-C18:1) | H2O + Phosphatidylglycerophosphate (dioctadec-11-enoyl, n-C18:1) -> Phosphatidylglycerol (dioctadec-11-enoyl, n-C18:1) + Phosphate | periplasm | 3.1.3.27 | - | -
Phospholipase A1 (phosphatidylethanolamine, n-C12:0) (periplasm) | H2O + Phosphatidylethanolamine (didodecanoyl, n-C12:0) -> 2-Acyl-sn-glycero-3-phosphoethanolamine (n-C12:0) + Dodecanoate (n-C12:0) + H+ | periplasm | - | - | -
Phospholipase A1 (phosphatidylethanolamine, n-C14:0) (periplasm) | H2O + Phosphatidylethanolamine (ditetradecanoyl, n-C14:0) -> 2-Acyl-sn-glycero-3-phosphoethanolamine (n-C14:0) + H+ + Tetradecanoate (n-C14:0) | periplasm | - | - | -
Phospholipase A1 (phosphatidylethanolamine, n-C14:1) (periplasm) | H2O + Phosphatidylethanolamine (ditetradec-7-enoyl, n-C14:1) -> 2-Acyl-sn-glycero-3-phosphoethanolamine (n-C14:1) + H+ + Tetradecenoate (n-C14:1) | periplasm | - | - | -
Phospholipase A1 (phosphatidylethanolamine, n-C16:0) (periplasm) | H2O + Phosphatidylethanolamine (dihexadecanoyl, n-C16:0) -> 2-Acyl-sn-glycero-3-phosphoethanolamine (n-C16:0) + H+ + Hexadecanoate (n-C16:0) | periplasm | 3.1.1.32 | - | -
Phospholipase A1 (phosphatidylethanolamine, n-C16:1) (periplasm) | H2O + Phosphatidylethanolamine (dihexadec-9enoyl, n-C16:1) -> 2-Acyl-sn-glycero-3-phosphoethanolamine (n-C16:1) + H+ + Hexadecenoate (n-C16:1) | periplasm | - | - | -
Phospholipase A1 (phosphatidylethanolamine, n-C18:0) (periplasm) | H2O + Phosphatidylethanolamine (dioctadecanoyl, n-C18:0) -> 2-Acyl-sn-glycero-3-phosphoethanolamine (n-C18:0) + H+ + Octadecanoate (n-C18:0) | periplasm | 3.1.1.32 | - | -
Phospholipase A1 (phosphatidylethanolamine, n-C18:1) (periplasm) | H2O + Phosphatidylethanolamine (dioctadec-11-enoyl, n-C18:1) -> 2-Acyl-sn-glycero-3-phosphoethanolamine (n-C18:1) + H+ + Octadecenoate (n-C18:1) | periplasm | - | - | -
Phospholipase A2 (phosphatidate, n-C12:0) (periplasm) | H2O + 1,2-didodecanoyl-sn-glycerol 3-phosphate -> 1-dodecanoyl-sn-glycerol 3-phosphate + Dodecanoate (n-C12:0) + H+ | periplasm | 3.1.1.4 | - | -
Lysophospholipase L1 (2-acylglycerophosphotidate, n-C12:0) (periplasm) | 1-dodecanoyl-sn-glycerol 3-phosphate + H2O -> Dodecanoate (n-C12:0) + Glycerol 3-phosphate + H+ | periplasm | 3.1.1.5 | - | -

Genes: k141_14_67, k141_33_1082, k141_33_947, k141_33_126, k141_33_52, k141_26_17, k141_33_1092, k141_33_936

Subsystem: Glycerophospholipid metabolism